ATP biosynthesis in an organism or community that the file does not name
Subsystem of C_beijerinckii_791 (DriesClose/Validation-PaRMMoSaHN), a genome-scale metabolic model of an organism or community that the file does not name. It holds 3 reactions and 31 genes.

reaction | equation | compartment | EC | gene rule | PMID
ATP phosphohydrolase (protein-secreting) | H2O + ATP -> Phosphate + H+ + ADP | cytosol | 7.1.2.2, 3.6.3.14 | (HFBJIN_02365 and (HFBJIN_02375 or HFBJIN_21945)) or HFBJIN_01595 or HFBJIN_05020 or HFBJIN_05650 or HFBJIN_06370 or HFBJIN_10230 or HFBJIN_10890 or HFBJIN_10895 or HFBJIN_10975 or HFBJIN_11155 or HFBJIN_11160 or HFBJIN_12465 or HFBJIN_14145 or HFBJIN_14435 or HFBJIN_14440 or HFBJIN_14860 or HFBJIN_16000 or HFBJIN_16020 or HFBJIN_16065 or HFBJIN_16070 or HFBJIN_17135 or HFBJIN_17140 or HFBJIN_17180 or HFBJIN_17185 or HFBJIN_21220 or HFBJIN_22370 or HFBJIN_24205 or HFBJIN_24360 or HFBJIN_25290 | -
F(1)-ATPase | Phosphate [cytosol] + ADP [cytosol] + 4 H+ [extracellular space] -> H2O [cytosol] + 3 H+ [cytosol] + ATP [cytosol] | several | 7.1.2.2, 3.6.3.14 | HFBJIN_02365 and (HFBJIN_02375 or HFBJIN_21945) | -
ATP synthase (three protons for one ATP) | H2O [cytosol] + 2 H+ [cytosol] + ATP [cytosol] -> Phosphate [cytosol] + ADP [cytosol] + 3 H+ [extracellular space] | several | 7.1.2.2, 3.6.3.14 | HFBJIN_02365 and (HFBJIN_02375 or HFBJIN_21945) | -

Genes: HFBJIN_02365, HFBJIN_02375, HFBJIN_21945, HFBJIN_01595, HFBJIN_05020, HFBJIN_05650, HFBJIN_06370, HFBJIN_10230, HFBJIN_10890, HFBJIN_10895, HFBJIN_10975, HFBJIN_11155, HFBJIN_11160, HFBJIN_12465, HFBJIN_14145, HFBJIN_14435, HFBJIN_14440, HFBJIN_14860, HFBJIN_16000, HFBJIN_16020, HFBJIN_16065, HFBJIN_16070, HFBJIN_17135, HFBJIN_17140, HFBJIN_17180, HFBJIN_17185, HFBJIN_21220, HFBJIN_22370, HFBJIN_24205, HFBJIN_24360, HFBJIN_25290